Carbon fixation in photosynthetic organisms in Plasmodium vivax
Subsystem of Plasmodium vivax Sal-1_GCF_000002415.2.seed (wupeng1998/PEAR), a genome-scale metabolic model of Plasmodium vivax. It holds 6 reactions and 2 genes.
The model file names no subsystems; reactions are grouped by the subsystem or pathway that their identifiers have in BiGG, VMH, KEGG or MetaCyc, so a group may be only a fragment of its pathway.

1. Sedoheptulose 1,7-bisphosphate D-glyceraldehyde-3-phosphate-lyase, EC 4.1.2.-, 4.1.2.13
   Sedoheptulose 1,7-bisphosphate <=> Glycerone-phosphate + D-Erythrose4-phosphate  (cytosol)
   Genes: XP_001615944.1

2. D-Fructose 6-phosphate:D-glyceraldehyde-3-phosphate glycolaldehyde transferase, EC 2.2.1.1
   D-fructose-6-phosphate + Glyceraldehyde3-phosphate <=> D-Xylulose5-phosphate + D-Erythrose4-phosphate  (cytosol)
   Genes: XP_001616126.1

3. ATP:D-ribulose-5-phosphate 1-phosphotransferase, EC 2.7.1.19
   ATP + D-Ribulose5-phosphate => D-Ribulose 1,5-bisphosphate + ADP + H+  (cytosol)

4. 3-phospho-D-glycerate carboxy-lyase (dimerizing; D-ribulose-1,5-bisphosphate-forming), EC 4.1.1.39
   H2O + CO2 + D-Ribulose 1,5-bisphosphate => 2 H+ + 2 3-Phosphoglycerate  (cytosol)

5. Sedoheptulose 1,7-bisphosphate 1-phosphohydrolase, EC 3.1.3.11, 3.1.3.37
   H2O + Sedoheptulose 1,7-bisphosphate => Phosphate + Sedoheptulose7-phosphate  (cytosol)

6. D-fructose-6-phosphate D-erythrose-4-phosphate-lyase (adding phosphate, acetyl-phosphate-forming), EC 4.1.2.22
   Phosphate + 6-O-phosphonato-beta-D-fructofuranose => H2O + Acetylphosphate + D-Erythrose4-phosphate  (cytosol)